One subsystem of 2026097.4 (emmamglass/bacterialvaginosis_interactions), a genome-scale metabolic model of Bifidobacteriaceae bacterium VN002: 60 reactions and 57 genes.
The model file names no subsystems; reactions are grouped by the subsystem or pathway that their identifiers have in BiGG, VMH, KEGG or MetaCyc, so a group may be only a fragment of its pathway.
Identifiers like azt:TSH58p_03810 are KEGG genes, often of other species, which seem to stand in for this genome's matching genes.

1. Sulfate Adenylyltransferase, EC 2.7.7.4
   PPi + APS => ATP + Sulfate  (cytosol)
   Genes: azt:TSH58p_03810 or gak:X907_0578 or rpe:RPE_1761 or pmob:HG718_01310 or abq:ABAZ39_06030

2. Adenylylsulfate Kinase, EC 2.7.1.25
   ATP + APS <=> 3-phosphoadenylylsulfate + ADP + H+  (cytosol)
   Genes: azt:TSH58p_03810 or gak:X907_0578 or rpe:RPE_1761 or pmob:HG718_01310 or abq:ABAZ39_06030

3. 2'-Deoxyguanosine 5'-diphosphate:oxidized-thioredoxin, EC 1.17.4.1
   GDP + trdrd <=> H2O + dGDP + trdox  (cytosol)
   Genes: gvg:HMPREF0421_21333 or gvg:HMPREF0421_21332 or ppac:PAP_09525 or jpo:G7058_09485

4. Dgmp Phosphotransferase, EC 2.7.4.12, 2.7.4.8
   dGMP + ATP + H+ <=> dGDP + ADP  (cytosol)
   Genes: gvg:HMPREF0421_20760

5. dATP:pyruvate O2-phosphotransferase, EC 2.7.1.40
   Phosphoenolpyruvate + H+ + dGDP <=> Pyruvate + dGTP  (cytosol)
   Genes: gvg:HMPREF0421_20976

6. GTP:pyruvate 2-O-phosphotransferase, EC 2.7.1.40
   GDP + Phosphoenolpyruvate + H+ <=> Pyruvate + GTP  (cytosol)
   Genes: gvg:HMPREF0421_20976

7. dATP:pyruvate 2-O-phosphotransferase, EC 2.7.1.40
   Phosphoenolpyruvate + H+ + dADP <=> dATP + Pyruvate  (cytosol)
   Genes: gvg:HMPREF0421_20976

8. 2'-Deoxyguanosine 5'-triphosphate diphosphohydrolase, EC 3.6.1.-, 3.6.1.19
   dGTP + H2O => PPi + 2 H+ + dGMP  (cytosol)
   Genes: gvh:HMPREF9231_1158 or cst:CLOST_0588

9. 2'-Deoxyguanosine 5'-monophosphate phosphohydrolase, EC 3.1.3.5
   H2O + dGMP => Phosphate + Deoxyguanosine  (cytosol)
   Genes: bih:BIP78_1623

10. dGTP triphosphohydrolase, EC 3.1.5.1
   H2O + dGTP <=> Deoxyguanosine + Triphosphate + H+  (cytosol)
   Genes: gvg:HMPREF0421_20910

11. 2'-Deoxyadenosine 5'-diphosphate:oxidized-thioredoxin, EC 1.17.4.1
   ADP + trdrd <=> dADP + H2O + trdox  (cytosol)
   Genes: gvg:HMPREF0421_21333 or gvg:HMPREF0421_21332 or ppac:PAP_09525 or jpo:G7058_09485

12. Atp:Damp Phosphotransferase, EC 2.7.4.11, 2.7.4.3
   dAMP + ATP + H+ <=> ADP + dADP  (cytosol)
   Genes: gvg:HMPREF0421_21262

13. Adenylate Cyclase, Nucleus, EC 4.6.1.1
   ATP => cAMP + PPi + H+  (cytosol)
   Genes: arp:NIES39_A07050 or lfs:HFV01_24045 or ter:Tery_3412 or aba:Acid345_2395

14. Guanylate Cyclase, Nucleus, EC 4.6.1.1, 4.6.1.2
   GTP => cGMP + PPi + H+  (cytosol)
   Genes: arp:NIES39_A07050 or lfs:HFV01_24045 or ter:Tery_3412 or aba:Acid345_2395

15. Adenylokinase, EC 2.7.4.3
   ATP + AMP + H+ <=> 2 ADP  (cytosol)
   Genes: gvg:HMPREF0421_21262

16. Amp Phosphoribohydrolase, EC 3.2.2.4
   H2O + AMP <=> alpha-D-Ribose 5-phosphate + Adenine  (cytosol)
   Genes: prag:EKN56_03970

17. N-Ribosyladenine Ribohydrolase, EC 3.2.2.1, 3.2.2.7
   Adenosine + H2O <=> Adenine + beta-D-Ribofuranose  (cytosol)
   Genes: gvg:HMPREF0421_21146 or bbv:HMPREF9228_1466 or gva:HMPREF0424_0577 or gva:HMPREF0424_1044 or gvh:HMPREF9231_1032

18. ADENPRIBOSYLTRAN-RXN, EC 2.4.2.7, 2.4.2.8
   PRPP + Adenine => PPi + AMP + H+  (cytosol)
   Genes: gvg:HMPREF0421_20854 or gvg:HMPREF0421_20441 or psl:Psta_3613 or syf:Synpcc7942_2454

19. Inosinase, EC 3.2.2.1, 3.2.2.2
   Inosine + H2O <=> HYXN + beta-D-Ribofuranose  (cytosol)
   Genes: gvg:HMPREF0421_21146 or bbv:HMPREF9228_1466 or gva:HMPREF0424_0577 or gva:HMPREF0424_1044 or gvh:HMPREF9231_1032

20. Hypoxanthine Phosphoribosyltransferase, EC 2.4.2.8
   PRPP + HYXN => PPi + H+ + IMP  (cytosol)
   Genes: gvg:HMPREF0421_20441

21. IMP dehydrogenase, EC 1.1.1.205
   H2O + NAD + IMP <=> NADH + H+ + XMP  (cytosol)
   Genes: gvg:HMPREF0421_20943 or gvg:HMPREF0421_20803

22. Gmp Synthetase, EC 6.3.4.1, 6.3.5.2
   NH3 + XMP + ATP => GMP + PPi + AMP + 3 H+  (cytosol)
   Genes: gvh:HMPREF9231_0973

23. Guanylate Kinase, EC 2.7.4.8
   ATP + H+ + GMP <=> GDP + ADP  (cytosol)
   Genes: gvg:HMPREF0421_20760

24. 5'-AMP nucleotidase, EC 3.1.3.5
   H2O + GMP <=> Phosphate + Guanosine  (cytosol)
   Genes: bih:BIP78_1623

25. Guanosine ribohydrolase, EC 3.2.2.1
   Guanosine + H2O <=> Guanine + beta-D-Ribofuranose  (cytosol)
   Genes: gvg:HMPREF0421_21146 or bbv:HMPREF9228_1466 or gva:HMPREF0424_0577 or gva:HMPREF0424_1044 or gvh:HMPREF9231_1032

26. Diphosphate 5-Phospho-Alpha-D-Ribosyltransferase, EC 2.4.2.22, 2.4.2.7, 2.4.2.8
   PRPP + Guanine => PPi + H+ + GMP  (cytosol)
   Genes: gvg:HMPREF0421_20854 or gvg:HMPREF0421_20441 or gvh:HMPREF9231_0433 or psl:Psta_3613 or syf:Synpcc7942_2454

27. GMP synthase, EC 6.3.5.2
   H2O + ATP + L-Glutamine + XMP => PPi + AMP + L-Glutamate + 3 H+ + GMP  (cytosol)
   Genes: gvh:HMPREF9231_0973

28. Xanthosine 5'-Phosphate Phosphohydrolase, EC 3.1.3.5
   H2O + XMP => Phosphate + Xanthosine  (cytosol)
   Genes: bih:BIP78_1623

29. RXN0-363, EC 3.2.2.1, 3.2.2.8
   Xanthosine + H2O <=> D-Ribose + XAN  (cytosol)
   Genes: gvg:HMPREF0421_21146 or bbv:HMPREF9228_1466 or gva:HMPREF0424_0577 or gva:HMPREF0424_1044 or gvh:HMPREF9231_1032

30. Xmp:Pyrophosphate Phosphoribosyltransferase, EC 2.4.2.22, 2.4.2.8
   PRPP + XAN => PPi + H+ + XMP  (cytosol)
   Genes: gvg:HMPREF0421_20441 or gvh:HMPREF9231_0433

31. 5'-AMP nucleotidase, EC 3.1.3.5, 3.1.3.99
   H2O + IMP <=> Phosphate + Inosine  (cytosol)
   Genes: bih:BIP78_1623

32. ADENYLOSUCCINATE-SYNTHASE-RXN, EC 6.3.4.4
   GTP + L-Aspartate + IMP => Phosphate + GDP + 2 H+ + Adenylosuccinate  (cytosol)
   Genes: gvh:HMPREF9231_1337

33. 6-N-(1,2-dicarboxyethyl)AMP AMP-lyase, EC 4.3.2.2
   Adenylosuccinate <=> AMP + Fumarate  (cytosol)
   Genes: gvh:HMPREF9231_0908

34. 6-N-(1,2-Dicarboxyethyl)Amp Amp-Lyase, EC 4.3.2.2
   SAICAR <=> Fumarate + AICAR  (cytosol)
   Genes: gvh:HMPREF9231_0908

35. 10-Formyltetrahydrofolate:5'-phosphoribosyl-5-amino-4-, EC 2.1.2.3
   10-Formyltetrahydrofolate + AICAR <=> Tetrahydrofolate + FAICAR  (cytosol)
   Genes: gvg:HMPREF0421_20852 or gvh:HMPREF9231_0718

36. Phosphoribosylglycinamide Formyltransferase, EC 2.1.2.2
   10-Formyltetrahydrofolate + GAR <=> H+ + Tetrahydrofolate + N-Formyl-GAR  (cytosol)
   Genes: gvg:HMPREF0421_20872

37. Phosphoribosylformylglycinamidine Synthase, EC 6.3.5.3
   H2O + ATP + L-Glutamine + N-Formyl-GAR => ADP + Phosphate + L-Glutamate + H+ + 5'-Phosphoribosylformylglycinamidine  (cytosol)
   Genes: gvh:HMPREF9231_0694

38. Phosphoribosylformylglycinamidine Cyclo-Ligase, EC 6.3.3.1
   5'-Phosphoribosylformylglycinamidine + ATP <=> ADP + Phosphate + H+ + AIR  (cytosol)
   Genes: erm:EYR00_11420 or gva:HMPREF0424_1033 or clt:CM240_2724

39. 5-Amino-1-(5-Phospho-D-Ribosyl)Imidazole:Carbon-Dioxide Ligase (Adp-Forming), EC 6.3.4.18
   H2CO3 + AIR + ATP => 5-phosphoribosyl-5-carboxyaminoimidazole + ADP + Phosphate + 2 H+  (cytosol)
   Genes: gvg:HMPREF0421_20882

40. IMP 1,2-hydrolase (decyclizing), EC 2.1.2.3, 3.5.4.10
   FAICAR => IMP + H2O  (cytosol)
   Genes: gvg:HMPREF0421_20852 or gvh:HMPREF9231_0718

41. APS:ATP adenylyltransferase, EC 2.7.7.53
   ATP + APS => AppppA + Sulfate + H+  (cytosol)
   Genes: satk:SA2016_0839

42. P1,P4-Bis(5'-Adenosyl)-Tetraphosphate Adenylohydrolase, EC 3.6.1.17, 3.6.1.61
   H2O + AppppA <=> ATP + AMP + H+  (cytosol)
   Genes: pas:Pars_2202

43. ADP:ATP adenylyltransferase, EC 2.7.7.53
   ATP + ADP => Phosphate + H+ + AppppA  (cytosol)
   Genes: satk:SA2016_0839

44. 5-carboxyamino-1-(5-phospho-D-ribosyl)imidazole carboxymutase, EC 5.4.99.18
   5'-Phosphoribosyl-4-carboxy-5-aminoimidazole => H+ + 5-phosphoribosyl-5-carboxyaminoimidazole  (cytosol)
   Genes: gvg:HMPREF0421_20883

45. Phosphoribosylaminoimidazole-Succinocarboxamide Synthetase, EC 6.3.2.6
   ATP + L-Aspartate + 5'-Phosphoribosyl-4-carboxy-5-aminoimidazole => SAICAR + ADP + Phosphate + 2 H+  (cytosol)
   Genes: gvh:HMPREF9231_0695

46. 1-(5'-Phosphoribosyl)-5-Amino-4-Imidazolecarboxamide:Pyrophosphate Phosphoribosyltransferase, EC 2.4.2.7
   5-Amino-4-imidazolecarboxyamide + PRPP => AICAR + PPi + H+  (cytosol)
   Genes: gvg:HMPREF0421_20854 or psl:Psta_3613 or syf:Synpcc7942_2454

47. Gtp Diphosphokinase, EC 2.7.6.5
   ATP + GTP <=> Guanosine 5'-triphosphate,3'-diphosphate + AMP + 2 H+  (cytosol)
   Genes: gvg:HMPREF0421_21112 or gvh:HMPREF9231_0928

48. Guanosine-5'-Triphosphate,3'-Diphosphate Pyrophosphatase, EC 3.6.1.11, 3.6.1.40
   H2O + Guanosine 5'-triphosphate,3'-diphosphate => Guanosine 3',5'-bis(diphosphate) + Phosphate + H+  (cytosol)
   Genes: gvg:HMPREF0421_20721

49. Guanosine-3',5'-bis(diphosphate) 3'-pyrophosphohydrolase, EC 3.1.7.2
   H2O + Guanosine 3',5'-bis(diphosphate) => PPi + GDP  (cytosol)
   Genes: gvh:HMPREF9231_0928

50. 3.6.4.9-RXN, EC 3.6.1.15, 3.6.1.3, 3.6.1.5
   H2O + ATP => ADP + Phosphate + H+  (cytosol)
   Genes: cthd:CDO33_13650 or cmq:B840_02390 or nev:NTE_02207 or sta:STHERM_c14920

51. Glutamine Ribosylpyrophosphate 5-Phosphate Amidotransferase, EC 2.4.2.14
   H2O + L-Glutamine + PRPP => 5-Phosphoribosylamine + PPi + L-Glutamate + H+  (cytosol)
   Genes: gvg:HMPREF0421_20875

52. Phosphoribosylglycinamide Synthetase, EC 6.3.4.13
   ATP + Glycine + 5-Phosphoribosylamine => ADP + Phosphate + H+ + GAR  (cytosol)
   Genes: gvg:HMPREF0421_20877

53. 2'-Deoxyinosine-5'-triphosphate pyrophosphohydrolase, EC 3.6.1.-, 3.6.1.19
   dITP + H2O => dIMP + PPi + 2 H+  (cytosol)
   Genes: gvh:HMPREF9231_1158 or cst:CLOST_0588

54. GTP diphosphohydrolase (diphosphate-forming), EC 3.6.1.19, 3.6.1.8
   H2O + GTP => PPi + 2 H+ + GMP  (cytosol)
   Genes: gvh:HMPREF9231_1158 or cst:CLOST_0588

55. Inosine 5'-triphosphate pyrophosphohydrolase, EC 3.6.1.-, 3.6.1.19, 3.6.1.8
   ITP + H2O => PPi + 2 H+ + IMP  (cytosol)
   Genes: gvh:HMPREF9231_1158 or cst:CLOST_0588

56. P1,P4-Bis(5'-nucleosyl)-tetraphosphate nucleotidohydrolase, EC 3.6.1.17
   XppppX + H2O => H+ + XMP + XTP  (cytosol)
   Genes: pas:Pars_2202

57. XTP pyrophosphohydrolase, EC 3.6.1.-, 3.6.1.19, 3.6.1.66
   XTP + H2O => PPi + 2 H+ + XMP  (cytosol)
   Genes: gvh:HMPREF9231_1158 or cst:CLOST_0588

58. Bis(5'-Nucleosyl)-Tetraphosphatase (Asymmetrical), EC 3.6.1.17
   GppppG + H2O => GTP + H+ + GMP  (cytosol)
   Genes: pas:Pars_2202

59. 5'-Nucleotidase, EC 3.1.3.5
   H2O + AMP => Phosphate + Adenosine  (cytosol)
   Genes: bih:BIP78_1623

60. 2'-Deoxyadenosine 5'-monophosphate phosphohydrolase, EC 3.1.3.5
   H2O + dAMP => Deoxyadenosine + Phosphate  (cytosol)
   Genes: bih:BIP78_1623

Subsystem: Purine metabolism